Pentose phosphate pathway in Collinsella intestinalis DSM 13280
Subsystem of EMBL GEMs Collinsella intestinalis DSM 13280, a genome-scale metabolic model of Collinsella intestinalis DSM 13280. It holds 5 reactions and 5 genes.
The model file names no subsystems; reactions are grouped by the subsystem or pathway that their identifiers have in BiGG, VMH, KEGG or MetaCyc, so a group may be only a fragment of its pathway.

reaction | equation | compartment | EC | gene rule | PMID
Ribose-5-phosphate isomerase | Alpha-D-Ribose 5-phosphate <-> D-Ribulose 5-phosphate | cytosol | 5.3.1.6 | WP_039910416.1 | -
Ribulose 5-phosphate 3-epimerase | D-Ribulose 5-phosphate <-> D-Xylulose 5-phosphate | cytosol | 5.1.3.1 | WP_006722673.1 | -
Transketolase | Alpha-D-Ribose 5-phosphate + D-Xylulose 5-phosphate <-> Glyceraldehyde 3-phosphate + Sedoheptulose 7-phosphate | cytosol | 2.2.1.1 | WP_006723692.1 and WP_039910680.1 | -
Transaldolase | Glyceraldehyde 3-phosphate + Sedoheptulose 7-phosphate <-> D-Erythrose 4-phosphate + D-Fructose 6-phosphate | cytosol | 2.2.1.2 | WP_039910681.1 | -
Transketolase | D-Erythrose 4-phosphate + D-Xylulose 5-phosphate <-> D-Fructose 6-phosphate + Glyceraldehyde 3-phosphate | cytosol | 2.2.1.1 | WP_006723692.1 and WP_039910680.1 | -

Genes: WP_006722673.1, WP_039910416.1, WP_039910681.1, WP_006723692.1, WP_039910680.1